Tryptophan metabolism in Sutterella wadsworthensis
Subsystem of Sutterella_wadsworthensis_2_1_59BFAA_SEED_model (LuisSoares/MMinte), a genome-scale metabolic model of Sutterella wadsworthensis. It holds 3 reactions and 3 genes.
The model file names no subsystems; reactions are grouped by the subsystem or pathway that their identifiers have in BiGG, VMH, KEGG or MetaCyc, so a group may be only a fragment of its pathway.

1. rxn03366, EC 1.2.1.-
   H2O + NADP + 5-(2'-Formylethyl)-4,6-dihydroxypicolinate <-> NADPH + 2 H+ + 5-(2'-Carboxyethyl)-4,6-dihydroxypicolinate  (cytosol_0)
   Genes: RefSeq.742823.3.ADMG01000041.CDS.44668.45687.fwd or fig|742823.3.peg.1907

2. rxn03365, EC 1.2.1.-
   H2O + NAD + 5-(2'-Formylethyl)-4,6-dihydroxypicolinate <-> NADH + 2 H+ + 5-(2'-Carboxyethyl)-4,6-dihydroxypicolinate  (cytosol_0)
   Genes: RefSeq.742823.3.ADMG01000041.CDS.44668.45687.fwd or fig|742823.3.peg.1907

3. N-Formyl-L-kynurenine amidohydrolase, EC 3.5.1.9
   H2O + N-Formylkynurenine <-> Formate + H+ + L-Kynurenine  (cytosol_0)
   Genes: fig|742823.3.peg.2309

Genes: RefSeq.742823.3.ADMG01000041.CDS.44668.45687.fwd, fig|742823.3.peg.1907, fig|742823.3.peg.2309